# Cardiolipin Biosynthesis CL(a-13:0/a-15:0/i-18:0/a-25:0) (SMP0044187, PW045091)

Organism: Homo sapiens
Category: Disease

## Summary
Cardiolipin (CL) is an important component of the inner mitochondrial membrane where it constitutes about 20% of the total lipid composition. It is essential for the optimal function of numerous enzymes that are involved in mitochondrial energy metabolism. (Wikipedia) Cardiolipin biosynthesis occurs mainly in the mitochondria, but there also exists an alternative synthesis route for CDP-diacylglycerol that takes place in the endoplasmic reticulum. This second route may supplement this pathway. All membrane-localized enzymes are coloured dark green in the image. First, dihydroxyacetone phosphate (or glycerone phosphate) from glycolysis is used by the cytosolic enzyme glycerol-3-phosphate dehydrogenase [NAD(+)] to synthesize sn-glycerol 3-phosphate. Second, the mitochondrial outer membrane enzyme glycerol-3-phosphate acyltransferase esterifies an acyl-group to the sn-1 position of sn-glycerol 3-phosphate to form 1-acyl-sn-glycerol 3-phosphate (lysophosphatidic acid or LPA). Third, the enzyme 1-acyl-sn-glycerol-3-phosphate acyltransferase converts LPA into phosphatidic acid (PA or 1,2-diacyl-sn-glycerol 3-phosphate) by esterifying an acyl-group to the sn-2 position of the glycerol backbone. PA is then transferred to the inner mitochondrial membrane to continue cardiolipin synthesis. Fourth, magnesium-dependent phosphatidate cytidylyltransferase catalyzes the conversion of PA into CDP-diacylglycerol. Fifth, CDP-diacylglycerol--glycerol-3-phosphate 3-phosphatidyltransferase synthesizes phosphatidylglycerophosphate (PGP). Sixth, phosphatidylglycerophosphatase and protein-tyrosine phosphatase dephosphorylates PGP to form phosphatidylglycerol (PG). Last, cardiolipin synthase catalyzes the synthesis of cardiolipin by transferring a phosphatidyl group from a second CDP-diacylglycerol to PG. It requires a divalent metal cation cofactor. Newly synthesized cardiolipins undergo remodeling, a process carried out by the enzyme tafazzin. A mutated tafazzin gene disrupts this post-synthetic remodeling and causes Barth syndrome (BTHS), an X-linked human disease (PMID: 16973164). BTHS patients seem to lack acyl specificity and consequently, many potential cardiolipin species can exist (PMID: 16226238).

## Reactions and transport
1. NADH + Dihydroxyacetone phosphate + Hydrogen Ion => NAD + Glycerol 3-phosphate; catalysed by Glycerol-3-phosphate dehydrogenase [NAD(+)], cytoplasmic (GPD1)
2. Anteisotridecanoyl-CoA + Glycerol 3-phosphate => Coenzyme A + LPA(a-13:0/0:0); catalysed by Glycerol-3-phosphate acyltransferase 1, mitochondrial (GPAM)
3. Anteisopentadecanoyl-CoA + LPA(a-13:0/0:0) => Coenzyme A + PA(a-13:0/a-15:0); catalysed by 1-acyl-sn-glycerol-3-phosphate acyltransferase epsilon (AGPAT5)
4. Cytidine triphosphate + PA(a-13:0/a-15:0) => CDP-DG(a-13:0/a-15:0) + Pyrophosphate; catalysed by Phosphatidate cytidylyltransferase 2 (CDS2); EC 2.7.7.41
5. CDP-DG(a-13:0/a-15:0) + Glycerol 3-phosphate => Cytidine monophosphate + PGP(a-13:0/a-15:0); catalysed by CDP-diacylglycerol--glycerol-3-phosphate 3-phosphatidyltransferase, mitochondrial (PGS1); EC 2.7.8.5
6. Water + PGP(a-13:0/a-15:0) => PG(a-13:0/a-15:0) + Phosphate; catalysed by Phosphatidylglycerophosphatase and protein-tyrosine phosphatase 1 (PTPMT1)
7. PG(a-13:0/a-15:0) + CDP-DG(i-18:0/a-25:0) => Cytidine monophosphate + CL(a-13:0/a-15:0/i-18:0/a-25:0); catalysed by Cardiolipin synthase (CRLS1)

## Linked pathways
Glycolysis via Dihydroxyacetone phosphate

## Proteins
Phosphatidate cytidylyltransferase 2 (CDS2, O95674); Cardiolipin synthase (CRLS1, Q9UJA2); CDP-diacylglycerol--glycerol-3-phosphate 3-phosphatidyltransferase, mitochondrial (PGS1, Q32NB8); Glycerol-3-phosphate acyltransferase 1, mitochondrial (GPAM, Q9HCL2); Glycerol-3-phosphate dehydrogenase [NAD(+)], cytoplasmic (GPD1, P21695); Phosphatidylglycerophosphatase and protein-tyrosine phosphatase 1 (PTPMT1, Q8WUK0); 1-acyl-sn-glycerol-3-phosphate acyltransferase epsilon (AGPAT5, Q9NUQ2)

## Metabolites
Anteisopentadecanoyl-CoA; Anteisotridecanoyl-CoA; CDP-DG(a-13:0/a-15:0); CDP-DG(i-18:0/a-25:0); CL(a-13:0/a-15:0/i-18:0/a-25:0); Coenzyme A; Cytidine monophosphate; Cytidine triphosphate; Dihydroxyacetone phosphate; Glycerol 3-phosphate; Hydrogen Ion; LPA(a-13:0/0:0); NAD; NADH; PA(a-13:0/a-15:0); PG(a-13:0/a-15:0); PGP(a-13:0/a-15:0); Phosphate; Pyrophosphate; Water

## References
PMID 16678169, PMID 21173190, PMID 22409430, PMID 18238778, PMID 16460752, PMID 24549054, PMID 7772607, PMID 14702039, PMID 17974005